palmitoleate biosynthesis I (from (5Z)-dodec-5-enoate) in an organism or community that the file does not name
Subsystem of esiliculosus (AuReMe/aureme_docker), a genome-scale metabolic model of an organism or community that the file does not name. It holds 6 reactions and 6 genes.
The model file names no subsystems; reactions are grouped by the subsystem or pathway that their identifiers have in BiGG, VMH, KEGG or MetaCyc, so a group may be only a fragment of its pathway.

reaction | equation | compartment | EC | gene rule | PMID
RXN-10657 | H+ + NADH + a trans-Δ3-cis-Δ7-tetradecenoyl-[acp] → a cis-Δ7-tetradecenoyl-[acp] + NAD+ | cytosol | - | Ec-27_002470 | -
RXN-10658 | H+ + a cis-Δ7-tetradecenoyl-[acp] + a malonyl-[acp] → a holo-[acyl-carrier protein] + CO2 + a 3-oxo-cis-Δ9-hexadecenoyl-[acp] | cytosol | - | Ec-12_000650 or Ec-27_002090 or Ec-12_000640 or Ec-27_003480 | -
RXN-10659 | H+ + a 3-oxo-cis-Δ9-hexadecenoyl-[acp] + NADPH → NADP+ + a 3R-hydroxy cis Δ9-hexadecenoyl-[acp] | cytosol | - | Ec-01_007100 | -
RXN-10654 | H+ + a cis-Δ5-dodecenoyl-[acp] + a malonyl-[acp] → a 3-oxo-cis-Δ7-tetradecenoyl-[acp] + a holo-[acyl-carrier protein] + CO2 | cytosol | - | Ec-27_002090 or Ec-12_000650 or Ec-27_003480 or Ec-12_000640 | -
RXN-10655 | H+ + NADPH + a 3-oxo-cis-Δ7-tetradecenoyl-[acp] → a 3R-hydroxy cis Δ7-tetradecenoyl-[acp] + NADP+ | cytosol | - | Ec-01_007100 | -
RXN-10661 | H+ + NADH + a trans-Δ3-cis-Δ9-hexadecenoyl-[acp] → a palmitoleoyl-[acp] + NAD+ | cytosol | - | Ec-27_002470 | -

Genes: Ec-27_002470, Ec-01_007100, Ec-12_000650, Ec-27_002090, Ec-12_000640, Ec-27_003480